Fatty Acid Degradation in Legionella pneumophila subsp. fraseri
Subsystem of 91892.16 (emmamglass/PATHGENN), a genome-scale metabolic model of Legionella pneumophila subsp. fraseri. It holds 11 reactions and 22 genes.
The model file names no subsystems; reactions are grouped by the subsystem or pathway that their identifiers have in BiGG, VMH, KEGG or MetaCyc, so a group may be only a fragment of its pathway.
Gene identifiers with a prefix, such as fnu:FN1424, appear to be sequence matches in KEGG and can belong to other species.

1. Butanoyl-CoA:oxygen 2-oxidoreductase (rxn31412_c), EC 1.3.3.6, 1.3.8.1, 1.3.99.-
   FAD + Butyryl-CoA ⇌ Crotonyl-CoA + FADH2  (cytosol)
   Genes: fnu:FN1424 or lpo:LPO_0880 or lpn:lpg1726 or fnu:FN1535 or lpp:lpp0931 or lph:LPV_0388

2. Probable Enoyl-Coa Hydratase/Isomerase (rxn34630_c), EC 4.2.1.-, 4.2.1.17, 4.2.1.55
   H2O + Crotonyl-CoA ⇌ (S)-3-Hydroxybutyryl-CoA  (cytosol)
   Genes: dex:HWD60_13890 or lph:LPV_1002 or lpc:LPC_1023 or lpm:LP6_0860

3. (S)-3-Hydroxybutanoyl-CoA 3-epimerase (rxn02345_c), EC 5.1.2.3
   (S)-3-Hydroxybutyryl-CoA ⇌ (R)-3-Hydroxybutanoyl-CoA  (cytosol)
   Genes: lpc:LPC_1023

4. Long-Chain-3-Hydroxyacyl-Coa Dehydrogenase (rxn27455_c), EC 1.1.1.211, 1.1.1.35
   NAD + (S)-3-Hydroxybutyryl-CoA ⇌ NADH + H+ + Acetoacetyl-CoA  (cytosol)
   Genes: lpc:LPC_1023 or lpc:LPC_0768

5. Acetyl-Coa C-Acyltransferase, Putative / 3-Ketoacyl-Coa Thiolase, Putative (rxn31210_c), EC 2.3.1.9
   2 Acetyl-CoA ⇌ Acetoacetyl-CoA + CoA  (cytosol)
   Genes: loki:Lokiarch_03260 or lpn:lpg1597 or lpn:lpg1825

6. Glutaryl-CoA:(acceptor) 2,3-oxidoreductase (decarboxylating) (rxn01802_c), EC 1.3.99.7
   Glutaryl-CoA + FAD + H+ ⇌ CO2 + Crotonyl-CoA + FADH2  (cytosol)
   Genes: lpn:lpg2580

7. Lauroyl-CoA:(acceptor) 2,3-oxidoreductase (rxn31441_c), EC 1.3.3.6, 1.3.99.-, 1.3.99.13
   (2E)-Dodecenoyl-CoA + FADH2 → Lauroyl-CoA + FAD  (cytosol)
   Genes: lpo:LPO_0880 or lpn:lpg1726 or lph:LPV_0388

8. Octanoyl-CoA:oxygen 2-oxidoreductase (rxn31439_c), EC 1.3.3.6, 1.3.99.-, 1.3.99.13
   (2E)-Octenoyl-CoA + FADH2 → Octanoyl-CoA + FAD  (cytosol)
   Genes: lpo:LPO_0880 or lpn:lpg1726 or lph:LPV_0388

9. Decanoyl-CoA:(acceptor) 2,3-oxidoreductase (rxn31451_c), EC 1.3.3.6, 1.3.99.-, 1.3.99.13
   (2E)-Decenoyl-CoA + FADH2 → Decanoyl-CoA + FAD  (cytosol)
   Genes: lpo:LPO_0880 or lpn:lpg1726 or lph:LPV_0388

10. primary_alcohol:NAD+ oxidoreductase (rxn05871_c), EC 1.1.1.1, 1.1.1.71
   1-Alcohol + NAD ⇌ RCHO + NADH + H+  (cytosol)
   Genes: paej:H70737_30070 or reh:H16_B1699 or lph:LPV_2819 or ret:RHE_CH02884 or efq:DR75_2149

11. Aldehyde:NAD+ oxidoreductase (rxn15053_c), EC 1.2.1.3, 1.2.1.5
   H2O + NAD + RCHO ⇌ Fatty acid + NADH + 2 H+  (cytosol)
   Genes: lpf:lpl1304 or bxe:Bxe_A0172

Genes: fnu:FN1424, lpo:LPO_0880, lpn:lpg1726, fnu:FN1535, lpp:lpp0931, lph:LPV_0388, loki:Lokiarch_03260, lpn:lpg1597, lpn:lpg1825, paej:H70737_30070, reh:H16_B1699, lph:LPV_2819, ret:RHE_CH02884, efq:DR75_2149, dex:HWD60_13890, lph:LPV_1002, lpc:LPC_1023, lpm:LP6_0860, lpf:lpl1304, bxe:Bxe_A0172, lpn:lpg2580, lpc:LPC_0768